A KEGG organism pathway
Organism: Aggregatibacter sp. oral taxon 513 (Prokaryotes > Bacteria > other Gammaproteobacteria > Aggregatibacter) (part 4 of 5)
Genes are placed on KEGG's reference pathway by orthology. The organism may not use every step.

## Further reactions
  Ammonia <=> L-Glutamine. ATP + L-Glutamate + Ammonia <=> ADP + Orthophosphate + L-Glutamine (R00253, EC 6.3.1.2). Catalysed by glutamine synthetase: glnA (J5A60_02215).
  (2R)-3-Sulfolactate <=> 3-Sulfopyruvate. (2R)-3-Sulfolactate + NAD+ <=> 3-Sulfopyruvate + NADH + H+ (R07136, EC 1.1.1.37). Catalysed by malate dehydrogenase: mdh.
  O-Phospho-L-homoserine <=> L-Threonine. O-Phospho-L-homoserine + H2O <=> L-Threonine + Orthophosphate (R01466, EC 4.2.3.1). Catalysed by threonine synthase: thrC (J5A60_02170).
  L-Serine <=> Pyruvate. L-Serine <=> Pyruvate + Ammonia (R00220, EC 4.3.1.19). Catalysed by threonine dehydratase: ilvA.
  3-Aminopropanal <=> beta-Alanine. 3-Aminopropanal + NAD+ + H2O <=> beta-Alanine + NADH + H+ (R00904, EC 1.2.1.3). Catalysed by aldehyde dehydrogenase (NAD+): J5A60_04960.
  8-Amino-7-(carboxyamino)nonanoate <=> Dethiobiotin. 8-Amino-7-(carboxyamino)nonanoate + ATP <=> Dethiobiotin + ADP + Orthophosphate (R12934, EC 6.3.3.3). Catalysed by dethiobiotin synthetase: bioD.
  dTDP-glucose <=> dTDP-4-oxo-6-deoxy-D-glucose. dTDP-glucose <=> dTDP-4-oxo-6-deoxy-D-glucose + H2O (R06513, EC 4.2.1.46). Catalysed by dTDP-glucose 4,6-dehydratase: rfbB (J5A60_03965).
  Decaprenol phosphate + UDP-N-acetyl-D-glucosamine <=> GlcNAc-pyrophosphoryldecaprenol. UDP-N-acetyl-D-glucosamine + Decaprenol phosphate <=> UMP + GlcNAc-pyrophosphoryldecaprenol (R12075, EC 2.7.8.35). Catalysed by UDP-GlcNAc:undecaprenyl-phosphate/decaprenyl-phosphate GlcNAc-1-phosphate transferase: wecA (J5A60_05575).
  S-Adenosyl-L-methionine <=> S-Adenosyl-L-homocysteine. S-Adenosyl-L-methionine + DNA cytosine <=> S-Adenosyl-L-homocysteine + 5-Methylcytosine in DNA (R04858, EC 2.1.1.37). Catalysed by DNA (cytosine-5)-methyltransferase 1: J5A60_07835.
  1D-myo-Inositol 3-phosphate <=> myo-Inositol. 1D-myo-Inositol 3-phosphate + H2O <=> myo-Inositol + Orthophosphate (R01187, EC 3.1.3.25). Catalysed by myo-inositol-1(or 4)-monophosphatase: suhB (J5A60_02845).
  N4-Acetylaminobutanal <=> 4-Acetamidobutanoate. N4-Acetylaminobutanal + NAD+ + H2O <=> 4-Acetamidobutanoate + NADH + H+ (R05050, EC 1.2.1.3). Catalysed by aldehyde dehydrogenase (NAD+): J5A60_04960.
  gamma-L-Glutamylputrescine <=> gamma-Glutamyl-gamma-aminobutyraldehyde. gamma-L-Glutamylputrescine + H2O + Oxygen <=> gamma-Glutamyl-gamma-aminobutyraldehyde + Ammonia + Hydrogen peroxide (R07415, EC 1.4.3.-). Catalysed by gamma-glutamylputrescine oxidase: J5A60_08540.
  (S)-Malate <=> Pyruvate + CO2. (S)-Malate + NADP+ <=> Pyruvate + CO2 + NADPH + H+ (R00216, EC 1.1.1.40). Catalysed by malate dehydrogenase (oxaloacetate-decarboxylating)(NADP+): J5A60_02025.
  Dihydrolipoylprotein <=> Lipoylprotein. Dihydrolipoylprotein + NAD+ <=> Lipoylprotein + NADH + H+ (R03815, EC 1.8.1.4). Catalysed by dihydrolipoyl dehydrogenase: lpdA.
  sn-Glycerol 3-phosphate <=> 1-Acyl-sn-glycerol 3-phosphate. sn-Glycerol 3-phosphate + Acyl-CoA <=> 1-Acyl-sn-glycerol 3-phosphate + CoA (R00851, EC 2.3.1.15). Catalysed by glycerol-3-phosphate O-acyltransferase: plsB (J5A60_01370).
  1-Acyl-sn-glycerol 3-phosphate <=> Phosphatidate. Phosphatidate + CoA <=> 1-Acyl-sn-glycerol 3-phosphate + Acyl-CoA (R02241, EC 2.3.1.51). Catalysed by 1-acyl-sn-glycerol-3-phosphate acyltransferase: J5A60_07165.
  2,5-Dioxopentanoate <=> 2-Oxoglutarate. 2,5-Dioxopentanoate + NADP+ + H2O <=> 2-Oxoglutarate + NADPH + H+ (R00264, EC 1.2.1.3). Catalysed by aldehyde dehydrogenase (NAD+): J5A60_04960.
  (S)-1-Pyrroline-5-carboxylate <=> L-Proline. L-Proline + NAD+ <=> (S)-1-Pyrroline-5-carboxylate + NADH + H+ (R01248, EC 1.5.1.2). Catalysed by pyrroline-5-carboxylate reductase: J5A60_02135.
  1,6-Anhydro-N-acetyl-beta-muramate <=> N-Acetylmuramic acid 6-phosphate. ATP + 1,6-Anhydro-N-acetyl-beta-muramate + H2O <=> ADP + N-Acetylmuramic acid 6-phosphate (R12755, EC 2.7.1.170). Catalysed by anhydro-N-acetylmuramic acid kinase: J5A60_08495.
  L-Arogenate <=> L-Phenylalanine. L-Arogenate <=> L-Phenylalanine + H2O + CO2 (R00691, EC 4.2.1.51). Catalysed by chorismate mutase / prephenate dehydratase: J5A60_02505.
  Starch <=> D-Glucose 1-phosphate. Starch + Orthophosphate <=> Amylose + D-Glucose 1-phosphate (R02111, EC 2.4.1.1). Catalysed by glycogen phosphorylase: malQ (J5A60_03205), J5A60_04590; 4-alpha-glucanotransferase: malQ (J5A60_04565); glycogen debranching enzyme: glgX (J5A60_04575).
  UDP-N-acetyl-alpha-D-glucosamine <=> UDP-N-acetyl-D-mannosamine (R00420, EC 5.1.3.14). Catalysed by UDP-N-acetylglucosamine 2-epimerase (non-hydrolysing): wecB (J5A60_01260).
  Hexadecanoic acid <=> Palmitoyl-CoA. ATP + Hexadecanoic acid + CoA <=> AMP + Palmitoyl-CoA + Diphosphate (R01280, EC 6.2.1.3). Catalysed by long-chain-fatty-acid---CoA ligase: J5A60_01760, fadD (J5A60_03725).
  D-Ribose 5-phosphate <=> 5-Phospho-alpha-D-ribose 1-diphosphate. ATP + D-Ribose 5-phosphate <=> AMP + 5-Phospho-alpha-D-ribose 1-diphosphate (R01049, EC 2.7.6.1). Catalysed by ribose-phosphate pyrophosphokinase: J5A60_02960.
  2-Oxoadipate <=> Glutaryl-CoA. 2-Oxoadipate + CoA + NAD+ <=> Glutaryl-CoA + CO2 + NADH + H+ (R01933, EC 1.2.1.-). Catalysed by dihydrolipoyl dehydrogenase: lpdA; 2-oxoglutarate dehydrogenase E2 component (dihydrolipoamide succinyltransferase): odhB.
  Malonyl-[acyl-carrier protein] + Hexadecanoyl-[acp] <=> 3-Oxostearoyl-[acp]. Hexadecanoyl-[acp] + Malonyl-[acyl-carrier protein] <=> 3-Oxostearoyl-[acp] + Acyl-carrier protein + CO2 (R07762, EC 2.3.1.179, 2.3.1.41). Catalysed by 3-oxoacyl-[acyl-carrier-protein] synthase I: J5A60_00970, J5A60_00995, fabB; 3-oxoacyl-[acyl-carrier-protein] synthase II: J5A60_00985.
  3-Oxostearoyl-[acp] <=> (3R)-3-Hydroxyoctadecanoyl-[acyl-carrier protein]. 3-Oxostearoyl-[acp] + NADPH + H+ <=> (3R)-3-Hydroxyoctadecanoyl-[acyl-carrier protein] + NADP+ (R07763, EC 1.1.1.100). Catalysed by 3-oxoacyl-[acyl-carrier protein] reductase: fabG.
  (3R)-3-Hydroxyoctadecanoyl-[acyl-carrier protein] <=> (2E)-Octadecenoyl-[acp]. (3R)-3-Hydroxyoctadecanoyl-[acyl-carrier protein] <=> (2E)-Octadecenoyl-[acp] + H2O (R07764, EC 2.3.1.-, 4.2.1.-). Catalysed by 3-hydroxyacyl-[acyl-carrier-protein] dehydratase: fabZ.
  (2E)-Octadecenoyl-[acp] <=> Octadecanoyl-[acyl-carrier protein]. (2E)-Octadecenoyl-[acp] + NADH + H+ <=> Octadecanoyl-[acyl-carrier protein] + NAD+ (R07765, EC 1.3.1.9). Catalysed by enoyl-[acyl-carrier protein] reductase I: J5A60_06175, J5A60_06205.
  CoA <=> Acyl-carrier protein. CoA + Apo-[acyl-carrier protein] <=> Adenosine 3',5'-bisphosphate + Acyl-carrier protein (R01625, EC 2.7.8.-). Catalysed by 4'-phosphopantetheinyl transferase: J5A60_02165.
  Pantetheine 4'-phosphate <=> Dephospho-CoA. Dephospho-CoA + H2O <=> Pantetheine 4'-phosphate + AMP (R03036, EC 3.6.1.9). Catalysed by nucleoside triphosphate diphosphatase: mazG (J5A60_08280).
  Propanoyl-CoA <=> Propanoyl phosphate. Propanoyl-CoA + Orthophosphate <=> Propanoyl phosphate + CoA (R00921, EC 2.3.1.8). Catalysed by phosphate acetyltransferase: pta.
  Fumarate <=> L-Aspartate. L-Aspartate <=> Fumarate + Ammonia (R00490, EC 4.3.1.1). Catalysed by aspartate ammonia-lyase: aspA (J5A60_00625).
  L-Glutamate <=> D-Glutamate (R00260, EC 5.1.1.3). Catalysed by glutamate racemase: J5A60_02355.
  L-Glutamate <=> (S)-1-Pyrroline-5-carboxylate. (S)-1-Pyrroline-5-carboxylate + NAD+ + 2 H2O <=> L-Glutamate + NADH + H+ (R00707, EC 1.2.1.88). Catalysed by RHH-type transcriptional regulator, proline utilization regulon repressor / proline dehydrogenase / delta 1-pyrroline-5-carboxylate dehydrogenase: putA.
  (4R)-4-Hydroxy-2-oxoglutarate <=> L-erythro-4-Hydroxyglutamate. L-erythro-4-Hydroxyglutamate + 2-Oxoglutarate <=> (4R)-4-Hydroxy-2-oxoglutarate + L-Glutamate (R05052, EC 2.6.1.1). Catalysed by aspartate aminotransferase: J5A60_04715.
  L-erythro-4-Hydroxyglutamate <=> L-1-Pyrroline-3-hydroxy-5-carboxylate. L-1-Pyrroline-3-hydroxy-5-carboxylate + NAD+ + 2 H2O <=> L-erythro-4-Hydroxyglutamate + NADH + H+ (R04444, EC 1.2.1.88). Catalysed by RHH-type transcriptional regulator, proline utilization regulon repressor / proline dehydrogenase / delta 1-pyrroline-5-carboxylate dehydrogenase: putA.
  L-erythro-4-Hydroxyglutamate <=> L-1-Pyrroline-3-hydroxy-5-carboxylate. L-1-Pyrroline-3-hydroxy-5-carboxylate + NADP+ + 2 H2O <=> L-erythro-4-Hydroxyglutamate + NADPH + H+ (R04445, EC 1.2.1.88). Catalysed by RHH-type transcriptional regulator, proline utilization regulon repressor / proline dehydrogenase / delta 1-pyrroline-5-carboxylate dehydrogenase: putA.
  L-erythro-4-Hydroxyglutamate <=> L-4-Hydroxyglutamate semialdehyde. L-erythro-4-Hydroxyglutamate + NADH + H+ <=> L-4-Hydroxyglutamate semialdehyde + NAD+ + H2O (R05051, EC 1.2.1.88). Catalysed by RHH-type transcriptional regulator, proline utilization regulon repressor / proline dehydrogenase / delta 1-pyrroline-5-carboxylate dehydrogenase: putA.
  Pyridoxine <=> Pyridoxine phosphate. ATP + Pyridoxine <=> ADP + Pyridoxine phosphate (R01909, EC 2.7.1.35). Catalysed by pyridoxine kinase: pdxY (J5A60_05775).
  Ammonia <=> Carbamoyl phosphate. ATP + Ammonia + HCO3- <=> ADP + Carbamoyl phosphate + H2O (R00150, EC 2.7.2.2). Catalysed by carbamate kinase: arcC (J5A60_00690).
  Acetaldehyde <=> Acetate. Acetaldehyde + NAD+ + H2O <=> Acetate + NADH + H+ (R00710, EC 1.2.1.3). Catalysed by aldehyde dehydrogenase (NAD+): J5A60_04960.
  Acetyl phosphate <=> Acetate. Acetyl phosphate + H2O <=> Acetate + Orthophosphate (R00317, EC 3.6.1.7). Catalysed by acylphosphatase: J5A60_03160.
  Pyruvate <=> Acetyl-CoA. Pyruvate + CoA + NAD+ <=> Acetyl-CoA + CO2 + NADH + H+ (R00209, EC 1.2.1.104). Catalysed by pyruvate dehydrogenase E1 component: aceE (J5A60_04025); dihydrolipoyl dehydrogenase: lpdA; pyruvate dehydrogenase E2 component (dihydrolipoyllysine-residue acetyltransferase): aceF (J5A60_04030).
  Pyruvate <=> Acetyl-CoA. Acetyl-CoA + Formate <=> CoA + Pyruvate (R00212, EC 2.3.1.54). Catalysed by formate C-acetyltransferase: pflB (J5A60_07145).
  Pyruvate <=> (R)-Lactate. (R)-Lactate + NAD+ <=> Pyruvate + NADH + H+ (R00704, EC 1.1.1.28). Catalysed by D-lactate dehydrogenase (quinone): dld (J5A60_05645); D-lactate dehydrogenase: J5A60_06800.
  Pyruvate <=> L-Cysteine. L-Cysteine + H2O <=> Hydrogen sulfide + Pyruvate + Ammonia (R00782, EC 4.4.1.13). Catalysed by cysteine-S-conjugate beta-lyase: metC.
  L-Cystine <=> Thiocysteine. L-Cystine + H2O <=> Pyruvate + Ammonia + Thiocysteine (R02408, EC 4.4.1.13). Catalysed by cysteine-S-conjugate beta-lyase: metC.
  L-Cysteate <=> 3-Sulfopyruvate. L-Cysteate + 2-Oxoglutarate <=> 3-Sulfopyruvate + L-Glutamate (R02433, EC 2.6.1.1). Catalysed by aspartate aminotransferase: J5A60_04715.
  D-Alanine <=> D-Alanyl-D-alanine. ATP + 2 D-Alanine <=> ADP + Orthophosphate + D-Alanyl-D-alanine (R01150, EC 6.3.2.4). Catalysed by D-alanine-D-alanine ligase: J5A60_02475.
  3-Sulfinylpyruvate <=> 3-Sulfino-L-alanine. 3-Sulfino-L-alanine + 2-Oxoglutarate <=> 3-Sulfinylpyruvate + L-Glutamate (R02619, EC 2.6.1.1). Catalysed by aspartate aminotransferase: J5A60_04715.
  L-Cysteine + [Enzyme]-cysteine <=> [Enzyme]-S-sulfanylcysteine. [Enzyme]-cysteine + L-Cysteine <=> [Enzyme]-S-sulfanylcysteine + L-Alanine (R07460, EC 2.8.1.7). Catalysed by cysteine desulfurase: J5A60_02830.
  Pyruvate <=> (R)-Lactate. (R)-Lactate + Quinone <=> Pyruvate + Hydroquinone (R11591, EC 1.1.5.12). Catalysed by D-lactate dehydrogenase (quinone): dld.
  Mercaptopyruvate <=> L-Cysteine. L-Cysteine + 2-Oxoglutarate <=> Mercaptopyruvate + Glutamate (R00896, EC 2.6.1.1). Catalysed by aspartate aminotransferase: J5A60_04715.
  Phosphoenolpyruvate <=> Pyruvate. Nucleoside triphosphate + Pyruvate <=> NDP + Phosphoenolpyruvate (R02320, EC 2.7.1.40). Catalysed by pyruvate kinase: pyk.
  Oxaloacetate <=> Pyruvate. Oxaloacetate + 2 Sodium cation <=> Pyruvate + CO2 + 2 Sodium cation (R12212, EC 7.2.4.2). Catalysed by oxaloacetate decarboxylase (Na+ extruding) subunit alpha: oadA (J5A60_04870); oxaloacetate decarboxylase (Na+ extruding) subunit gamma: J5A60_04865; carboxybiotin decarboxylase: J5A60_04875.
  Glyoxylate <=> Glycolate. Glycolate + NAD+ <=> Glyoxylate + NADH + H+ (R00717, EC 1.1.1.29). Catalysed by glycerate dehydrogenase: J5A60_04060.
  2-Oxoglutarate <=> Succinyl-CoA. 2-Oxoglutarate + CoA + NAD+ <=> Succinyl-CoA + CO2 + NADH + H+ (R08549, EC 1.2.1.105). Catalysed by 2-oxoglutarate dehydrogenase E1 component: sucA; dihydrolipoyl dehydrogenase: lpdA; 2-oxoglutarate dehydrogenase E2 component (dihydrolipoamide succinyltransferase): odhB.
  (S)-Methylmalonate semialdehyde <=> Methylmalonate. (S)-Methylmalonate semialdehyde + NAD+ + H2O <=> Methylmalonate + NADH + H+ (R03869, EC 1.2.1.3). Catalysed by aldehyde dehydrogenase (NAD+): J5A60_04960.
  Itaconate <=> Itaconyl-CoA. ATP + Itaconate + CoA <=> ADP + Orthophosphate + Itaconyl-CoA (R02404, EC 6.2.1.5). Catalysed by succinyl-CoA synthetase alpha subunit: sucD; succinyl-CoA synthetase beta subunit: sucC.
  Glycerone phosphate <=> Methylglyoxal. Glycerone phosphate <=> Methylglyoxal + Orthophosphate (R01016, EC 4.2.3.3). Catalysed by methylglyoxal synthase: mgsA (J5A60_03150).
  GTP <=> GMP. GTP + H2O <=> GMP + Diphosphate (R00426, EC 3.6.1.9). Catalysed by nucleoside triphosphate diphosphatase: mazG.
  GTP <=> Guanosine 3'-diphosphate 5'-triphosphate. ATP + GTP <=> AMP + Guanosine 3'-diphosphate 5'-triphosphate (R00429, EC 2.7.6.5). Catalysed by GTP pyrophosphokinase: relA (J5A60_07920); GTP diphosphokinase / guanosine-3',5'-bis(diphosphate) 3'-diphosphatase: spoT (J5A60_02340).
  Guanosine 3'-diphosphate 5'-triphosphate <=> Guanosine 3',5'-bis(diphosphate). Guanosine 3'-diphosphate 5'-triphosphate + H2O <=> Guanosine 3',5'-bis(diphosphate) + Orthophosphate (R03409, EC 3.6.1.11, 3.6.1.40). Catalysed by exopolyphosphatase / guanosine-5'-triphosphate,3'-diphosphate pyrophosphatase: ppx (J5A60_07695).
  Guanosine 3',5'-bis(diphosphate) <=> GDP. Guanosine 3',5'-bis(diphosphate) + H2O <=> GDP + Diphosphate (R00336, EC 3.1.7.2). Catalysed by GTP diphosphokinase / guanosine-3',5'-bis(diphosphate) 3'-diphosphatase: spoT.
  GDP <=> GTP. GTP + Pyruvate <=> GDP + Phosphoenolpyruvate (R00430, EC 2.7.1.40). Catalysed by pyruvate kinase: pyk.
  GTP <=> 3',5'-Cyclic GMP. GTP <=> 3',5'-Cyclic GMP + Diphosphate (R00434, EC 4.6.1.1). Catalysed by adenylate cyclase, class 1: J5A60_07675.
  Guanine <=> GMP. GMP + Diphosphate <=> Guanine + 5-Phospho-alpha-D-ribose 1-diphosphate (R01229, EC 2.4.2.22, 2.4.2.8). Catalysed by hypoxanthine phosphoribosyltransferase: hpt (J5A60_06920); xanthine phosphoribosyltransferase: gpt (J5A60_08690).
  Xanthine <=> Xanthosine 5'-phosphate. Xanthosine 5'-phosphate + Diphosphate <=> Xanthine + 5-Phospho-alpha-D-ribose 1-diphosphate (R02142, EC 2.4.2.22, 2.4.2.8). Catalysed by hypoxanthine phosphoribosyltransferase: hpt; xanthine phosphoribosyltransferase: gpt.
  Xanthosine 5'-phosphate <=> Xanthosine. Xanthosine 5'-phosphate + H2O <=> Xanthosine + Orthophosphate (R02719, EC 3.1.3.5). Catalysed by 5'/3'-nucleotidase: surE.
  Xanthosine <=> Xanthine. Xanthosine + Orthophosphate <=> Xanthine + alpha-D-Ribose 1-phosphate (R02297, EC 2.4.2.1). Catalysed by purine-nucleoside phosphorylase: deoD.
  dGTP <=> dGMP. dGTP + H2O <=> dGMP + Diphosphate (R01855, EC 3.6.1.-). Catalysed by XTP/dITP diphosphohydrolase: rdgB (J5A60_07290).
  dGTP <=> Deoxyguanosine. dGTP + H2O <=> Deoxyguanosine + Triphosphate (R01856, EC 3.1.5.1). Catalysed by dGTPase: J5A60_05470.
  Deoxyguanosine <=> dGMP. dGMP + H2O <=> Deoxyguanosine + Orthophosphate (R01968, EC 3.1.3.5, 3.1.3.89). Catalysed by 5'/3'-nucleotidase: surE; 5'-deoxynucleotidase: yfbR (J5A60_05375).
  Deoxyguanosine <=> Guanine. Deoxyguanosine + Orthophosphate <=> Guanine + 2-Deoxy-D-ribose 1-phosphate (R01969, EC 2.4.2.1). Catalysed by purine-nucleoside phosphorylase: deoD.
  GTP <=> dGTP. GTP + Formate <=> dGTP + CO2 + H2O (R11633, EC 1.1.98.6). Catalysed by ribonucleoside-triphosphate reductase (formate): nrdD (J5A60_01755).
  Dihydrofolate <=> Folate. Dihydrofolate + NAD+ <=> Folate + NADH + H+ (R02235, EC 1.5.1.3). Catalysed by dihydrofolate reductase: folA.
  Folate <=> Tetrahydrofolate. Tetrahydrofolate + 2 NAD+ <=> Folate + 2 NADH + 2 H+ (R00937, EC 1.5.1.3). Catalysed by dihydrofolate reductase: folA.
  Tetrahydrofolate <=> 10-Formyltetrahydrofolate. 10-Formyltetrahydrofolate + H2O <=> Formate + Tetrahydrofolate (R00944, EC 3.5.1.10). Catalysed by formyltetrahydrofolate deformylase: purU (J5A60_05080).
  Folinic acid <=> 5,10-Methenyltetrahydrofolate. ATP + Folinic acid + H+ <=> ADP + Orthophosphate + 5,10-Methenyltetrahydrofolate (R02301, EC 6.3.3.2). Catalysed by 5-formyltetrahydrofolate cyclo-ligase: J5A60_07625.
  Tetrahydrofolate <=> 10-Formyltetrahydrofolate. L-Methionyl-tRNA + 10-Formyltetrahydrofolate <=> Tetrahydrofolate + N-Formylmethionyl-tRNA (R03940, EC 2.1.2.9). Catalysed by methionyl-tRNA formyltransferase: fmt (J5A60_08030).
  Tetrahydrofolate <=> 5,10-Methenyltetrahydrofolate. 5'-Phosphoribosylglycinamide + 5,10-Methenyltetrahydrofolate + H2O <=> 5'-Phosphoribosyl-N-formylglycinamide + Tetrahydrofolate (R04326, EC 2.1.2.2). Catalysed by phosphoribosylglycinamide formyltransferase 1: purN.
  Folate <=> Tetrahydrofolate. Tetrahydrofolate + 2 NADP+ <=> Folate + 2 NADPH + 2 H+ (R00940, EC 1.5.1.3). Catalysed by dihydrofolate reductase: folA.
  Dihydrofolate <=> Folate. Dihydrofolate + NADP+ <=> Folate + NADPH + H+ (R02236, EC 1.5.1.3). Catalysed by dihydrofolate reductase: folA.
  L-Methionine <=> Methanethiol. O-Acetyl-L-homoserine + Methanethiol <=> L-Methionine + Acetate (R00651, EC 2.5.1.49). Catalysed by O-acetylhomoserine (thiol)-lyase: J5A60_03775.
  Thiosulfate <=> Sulfite. Thiosulfate + Cyanide ion <=> Sulfite + Thiocyanate (R01931, EC 2.8.1.1). Catalysed by thiosulfate sulfurtransferase: glpE (J5A60_02910), glpE (J5A60_07280); thiosulfate sulfurtransferase: J5A60_03700.
  P1,P4-Bis(5'-adenosyl)tetraphosphate <=> ADP. P1,P4-Bis(5'-adenosyl)tetraphosphate + H2O <=> 2 ADP (R00125, EC 3.6.1.41). Catalysed by bis(5'-nucleosyl)-tetraphosphatase (symmetrical): apaH (J5A60_08150).
  Adenosine <=> Adenine. Adenosine + Orthophosphate <=> Adenine + alpha-D-Ribose 1-phosphate (R01561, EC 2.4.2.1). Catalysed by purine-nucleoside phosphorylase: deoD; purine-nucleoside/S-methyl-5'-thioadenosine phosphorylase / adenosine deaminase: pgeF.
  AMP <=> Adenine. AMP + Diphosphate <=> Adenine + 5-Phospho-alpha-D-ribose 1-diphosphate (R00190, EC 2.4.2.7). Catalysed by adenine phosphoribosyltransferase: apt (J5A60_03340).
  ATP <=> AMP. ATP + H2O <=> AMP + Diphosphate (R00087, EC 3.6.1.9). Catalysed by nucleoside triphosphate diphosphatase: mazG.
  ATP <=> 3',5'-Cyclic AMP. ATP <=> 3',5'-Cyclic AMP + Diphosphate (R00089, EC 4.6.1.1). Catalysed by adenylate cyclase, class 1: J5A60_07675.
  3',5'-Cyclic AMP <=> AMP. 3',5'-Cyclic AMP + H2O <=> AMP (R00191, EC 3.1.4.53). Catalysed by 3',5'-cyclic-AMP phosphodiesterase: cpdA (J5A60_02540).
  dATP <=> dADP. dATP + Pyruvate <=> dADP + Phosphoenolpyruvate (R01138, EC 2.7.1.40). Catalysed by pyruvate kinase: pyk.
  dADP <=> dAMP. ATP + dAMP <=> ADP + dADP (R01547, EC 2.7.4.3). Catalysed by adenylate kinase: adk.
  dAMP <=> Deoxyadenosine. dAMP + H2O <=> Deoxyadenosine + Orthophosphate (R02088, EC 3.1.3.5, 3.1.3.89). Catalysed by 5'/3'-nucleotidase: surE; 5'-deoxynucleotidase: yfbR.
  Deoxyadenosine <=> Adenine. Deoxyadenosine + Orthophosphate <=> Adenine + 2-Deoxy-D-ribose 1-phosphate (R02557, EC 2.4.2.1). Catalysed by purine-nucleoside phosphorylase: deoD.
  ATP <=> dATP. ATP + Formate <=> dATP + CO2 + H2O (R11634, EC 1.1.98.6). Catalysed by ribonucleoside-triphosphate reductase (formate): nrdD.
  1-(5'-Phosphoribosyl)-5-amino-4-imidazolecarboxamide <=> 5-Amino-4-imidazolecarboxyamide. 1-(5'-Phosphoribosyl)-5-amino-4-imidazolecarboxamide + Diphosphate <=> 5-Amino-4-imidazolecarboxyamide + 5-Phospho-alpha-D-ribose 1-diphosphate (R04378, EC 2.4.2.7). Catalysed by adenine phosphoribosyltransferase: apt.
  Hypoxanthine <=> Deoxyinosine. Deoxyinosine + Orthophosphate <=> Hypoxanthine + 2-Deoxy-D-ribose 1-phosphate (R02748, EC 2.4.2.1). Catalysed by purine-nucleoside phosphorylase: deoD.
  IMP <=> Hypoxanthine. IMP + Diphosphate <=> Hypoxanthine + 5-Phospho-alpha-D-ribose 1-diphosphate (R01132, EC 2.4.2.8). Catalysed by hypoxanthine phosphoribosyltransferase: hpt.
  Dimethylallyl diphosphate <=> tRNA containing 6-isopentenyladenosine. Dimethylallyl diphosphate + tRNA adenine <=> Diphosphate + tRNA containing 6-isopentenyladenosine (R01122, EC 2.5.1.75). Catalysed by tRNA dimethylallyltransferase: miaA (J5A60_03540).
  3-Methyl-2-oxobutanoic acid <=> L-Valine. L-Valine + Pyruvate <=> 3-Methyl-2-oxobutanoic acid + L-Alanine (R01215, EC 2.6.1.66). Catalysed by alanine-synthesizing transaminase: J5A60_01980.
  2-Oxobutanoate <=> Propanoyl-CoA. 2-Oxobutanoate + CoA <=> Propanoyl-CoA + Formate (R06987, EC 2.3.1.54). Catalysed by formate C-acetyltransferase: pflB.
  D-Fructose <=> D-Fructose 6-phosphate. ATP + D-Fructose <=> ADP + D-Fructose 6-phosphate (R00760, EC 2.7.1.4). Catalysed by fructokinase: J5A60_05300.
  D-Fructose 1-phosphate <=> Glycerone phosphate. D-Fructose 1-phosphate <=> Glycerone phosphate + D-Glyceraldehyde (R02568, EC 4.1.2.13). Catalysed by fructose-bisphosphate aldolase, class II: fbaA.
  D-Fructose 1-phosphate <=> D-Fructose 1,6-bisphosphate. ATP + D-Fructose 1-phosphate <=> ADP + D-Fructose 1,6-bisphosphate (R13203, EC 2.7.1.56). Catalysed by 1-phosphofructokinase: fruK (J5A60_08430).
  D-Fructose <=> D-Fructose 1-phosphate. Protein N(pi)-phospho-L-histidine + D-Fructose <=> Protein histidine + D-Fructose 1-phosphate (R03232, EC 2.7.1.202). Catalysed by fructose PTS system EIIBC or EIIC component: J5A60_08425.
  alpha-D-Glucose <=> beta-D-Glucose (R01602, EC 5.1.3.3). Catalysed by aldose 1-epimerase: galM.
  alpha-D-Glucose 6-phosphate <=> alpha-D-Glucose. Protein N(pi)-phospho-L-histidine + D-Glucose <=> Protein histidine + alpha-D-Glucose 6-phosphate (R02738, EC 2.7.1.199). Catalysed by sugar PTS system EIIA component: crr (J5A60_03590); glucose PTS system EIICB or EIICBA component: J5A60_03445.
  CTP <=> CMP. CTP + H2O <=> CMP + Diphosphate (R00515, EC 3.6.1.9). Catalysed by nucleoside triphosphate diphosphatase: mazG.
  CMP <=> Cytidine. CMP + H2O <=> Cytidine + Orthophosphate (R00511, EC 3.1.3.5). Catalysed by 5'/3'-nucleotidase: surE.
  Cytidine <=> Uridine. Cytidine + H2O <=> Uridine + Ammonia (R01878, EC 3.5.4.5). Catalysed by cytidine deaminase: cdd (J5A60_03040).
  Uracil <=> Cytosine. Cytosine + H2O <=> Uracil + Ammonia (R00974, EC 3.5.4.1). Catalysed by cytosine/creatinine deaminase: J5A60_04555.
  CMP <=> Cytidine. ATP + Cytidine <=> ADP + CMP (R00513, EC 2.7.1.48). Catalysed by uridine kinase: udk (J5A60_06375).
  CMP <=> Cytidine. UTP + Cytidine <=> UDP + CMP (R00516). Catalysed by uridine kinase: udk.
  CMP <=> Cytidine. GTP + Cytidine <=> GDP + CMP (R00517, EC 2.7.1.48). Catalysed by uridine kinase: udk.
  CMP <=> Cytidine. dATP + Cytidine <=> dADP + CMP (R01548). Catalysed by uridine kinase: udk.
  CMP <=> Cytidine. dGTP + Cytidine <=> dGDP + CMP (R02091). Catalysed by uridine kinase: udk.
  CMP <=> Cytidine. dCTP + Cytidine <=> dCDP + CMP (R02371). Catalysed by uridine kinase: udk.
  CMP <=> Cytidine. dUTP + Cytidine <=> dUDP + CMP (R02372). Catalysed by uridine kinase: udk.
  CDP <=> CMP. ATP + CMP <=> ADP + CDP (R00512, EC 2.7.4.25). Catalysed by CMP/dCMP kinase: cmk (J5A60_03240).
  dCTP <=> dUTP. dCTP + H2O <=> dUTP + Ammonia (R02325, EC 3.5.4.13). Catalysed by dCTP deaminase: dcd (J5A60_06370).
  dUDP <=> dUMP. ATP + dUMP <=> ADP + dUDP (R02098, EC 2.7.4.9). Catalysed by dTMP kinase: J5A60_01585.
  dUTP <=> UTP. UTP + Formate <=> dUTP + CO2 + H2O (R11635, EC 1.1.98.6). Catalysed by ribonucleoside-triphosphate reductase (formate): nrdD.
  CTP <=> dCTP. CTP + Formate <=> dCTP + CO2 + H2O (R11636, EC 1.1.98.6). Catalysed by ribonucleoside-triphosphate reductase (formate): nrdD.
  Glutaconyl-1-CoA <=> Crotonoyl-CoA. Glutaconyl-1-CoA <=> Crotonoyl-CoA + CO2 (R03028, EC 1.3.8.6, 7.2.4.5). Catalysed by carboxybiotin decarboxylase: J5A60_04875.
  L-Serine <=> 5,10-Methylenetetrahydromethanopterin. L-Serine + 5,6,7,8-Tetrahydromethanopterin <=> 5,10-Methylenetetrahydromethanopterin + Glycine + H2O (R09099, EC 2.1.2.1). Catalysed by glycine hydroxymethyltransferase: J5A60_06445.
  Chitobiose <=> N-Acetyl-D-glucosamine. Chitobiose + H2O <=> 2 N-Acetyl-D-glucosamine (R00022, EC 3.2.1.52). Catalysed by beta-N-acetylhexosaminidase: nagZ (J5A60_07125).
  Uroporphyrinogen I <=> Coproporphyrinogen I. Uroporphyrinogen I <=> Coproporphyrinogen I + 4 CO2 (R04972, EC 4.1.1.37). Catalysed by uroporphyrinogen decarboxylase: hemE.
  Hydroxyproline <=> L-1-Pyrroline-3-hydroxy-5-carboxylate. Hydroxyproline + NAD+ <=> L-1-Pyrroline-3-hydroxy-5-carboxylate + NADH + H+ (R03291, EC 1.5.1.2). Catalysed by pyrroline-5-carboxylate reductase: J5A60_02135.
  Hydroxyproline <=> L-1-Pyrroline-3-hydroxy-5-carboxylate. Hydroxyproline + NADP+ <=> L-1-Pyrroline-3-hydroxy-5-carboxylate + NADPH + H+ (R03293, EC 1.5.1.2). Catalysed by pyrroline-5-carboxylate reductase: J5A60_02135.
  UMP <=> UTP. UTP + H2O <=> UMP + Diphosphate (R00662, EC 3.6.1.9). Catalysed by nucleoside triphosphate diphosphatase: mazG.
  UMP <=> Uridine. UMP + H2O <=> Uridine + Orthophosphate (R00963, EC 3.1.3.5). Catalysed by 5'/3'-nucleotidase: surE.
  UMP <=> Uracil. UMP + Diphosphate <=> Uracil + 5-Phospho-alpha-D-ribose 1-diphosphate (R00966, EC 2.4.2.9). Catalysed by uracil phosphoribosyltransferase: upp (J5A60_07340); pyrimidine operon attenuation protein / uracil phosphoribosyltransferase: pyrR (J5A60_08165).
  UMP <=> Uridine. UTP + Uridine <=> UDP + UMP (R00967). Catalysed by uridine kinase: udk.
  UMP <=> Uridine. GTP + Uridine <=> GDP + UMP (R00968, EC 2.7.1.48). Catalysed by uridine kinase: udk.
  UMP <=> Uridine. ITP + Uridine <=> IDP + UMP (R00970). Catalysed by uridine kinase: udk.
  UMP <=> Uridine. dGTP + Uridine <=> dGDP + UMP (R01880). Catalysed by uridine kinase: udk.
  UMP <=> Uridine. dTTP + Uridine <=> dTDP + UMP (R02097). Catalysed by uridine kinase: udk.
  UMP <=> Uridine. dCTP + Uridine <=> dCDP + UMP (R02327). Catalysed by uridine kinase: udk.
  UMP <=> Uridine. dUTP + Uridine <=> dUDP + UMP (R02332). Catalysed by uridine kinase: udk.
  Riboflavin <=> FMN. FMN + H2O <=> Riboflavin + Orthophosphate (R00548, EC 3.1.3.102, 3.1.3.2). Catalysed by acid phosphatase (class B): aphA (J5A60_00415); FMN hydrolase / 5-amino-6-(5-phospho-D-ribitylamino)uracil phosphatase: yigB.
  Thiamin diphosphate <=> Thiamin monophosphate. Thiamin diphosphate + H2O <=> Thiamin monophosphate + Orthophosphate (R00615, EC 3.6.1.-). Catalysed by ribosome biogenesis GTPase / thiamine phosphate phosphatase: rsgA.
  Thiamin diphosphate <=> Thiamin triphosphate. Thiamin diphosphate + ADP <=> Thiamin triphosphate + AMP (R11319, EC 2.7.4.3). Catalysed by adenylate kinase: adk.
  Inositol 1-phosphate <=> myo-Inositol. Inositol 1-phosphate + H2O <=> myo-Inositol + Orthophosphate (R01185, EC 3.1.3.25). Catalysed by myo-inositol-1(or 4)-monophosphatase: suhB.
  Menaquinone <=> Menaquinol. Menaquinone + H+ + NADH <=> Menaquinol + NAD+ (R02964, EC 1.6.5.2). Catalysed by NAD(P)H dehydrogenase (quinone): J5A60_05520; NAD(P)H dehydrogenase (quinone): J5A60_00265.
  Links Ubiquinol and Ubiquinone. 2 Ubiquinol + Oxygen + 4 H+ <=> 2 Ubiquinone + 2 H2O + 4 H+ (R11325, EC 7.1.1.7). Catalysed by cytochrome bd ubiquinol oxidase subunit I: J5A60_06560; cytochrome bd ubiquinol oxidase subunit II: cydB (J5A60_06555).
  meso-2,6-Diaminoheptanedioate <=> UDP-N-acetylmuramoyl-L-alanyl-gamma-D-glutamyl-meso-2,6-diaminopimelate. ATP + UDP-N-acetylmuramoyl-L-alanyl-D-glutamate + meso-2,6-Diaminoheptanedioate <=> ADP + Orthophosphate + UDP-N-acetylmuramoyl-L-alanyl-gamma-D-glutamyl-meso-2,6-diaminopimelate (R02788, EC 6.3.2.13). Catalysed by UDP-N-acetylmuramoyl-L-alanyl-D-glutamate--2,6-diaminopimelate ligase: murE (J5A60_02440).
  UDP-N-acetylmuramoyl-L-alanyl-gamma-D-glutamyl-meso-2,6-diaminopimelate <=> UDP-N-acetylmuramoyl-L-alanyl-D-glutamyl-6-carboxy-L-lysyl-D-alanyl-D-alanine. ATP + UDP-N-acetylmuramoyl-L-alanyl-gamma-D-glutamyl-meso-2,6-diaminopimelate + D-Alanyl-D-alanine <=> ADP + Orthophosphate + UDP-N-acetylmuramoyl-L-alanyl-D-glutamyl-6-carboxy-L-lysyl-D-alanyl-D-alanine (R04617, EC 6.3.2.10). Catalysed by UDP-N-acetylmuramoyl-tripeptide--D-alanyl-D-alanine ligase: murF (J5A60_02445).
  UDP-N-acetylmuramoyl-L-alanyl-D-glutamyl-6-carboxy-L-lysyl-D-alanyl-D-alanine <=> Undecaprenyl-diphospho-N-acetylmuramoyl-L-alanyl-D-glutamyl-meso-2,6-diaminopimeloyl-D-alanyl-D-alanine. UDP-N-acetylmuramoyl-L-alanyl-D-glutamyl-6-carboxy-L-lysyl-D-alanyl-D-alanine + di-trans,poly-cis-Undecaprenyl phosphate <=> UMP + Undecaprenyl-diphospho-N-acetylmuramoyl-L-alanyl-D-glutamyl-meso-2,6-diaminopimeloyl-D-alanyl-D-alanine (R05630, EC 2.7.8.13). Catalysed by phospho-N-acetylmuramoyl-pentapeptide-transferase: mraY (J5A60_02450).
  Undecaprenyl-diphospho-N-acetylmuramoyl-L-alanyl-D-glutamyl-meso-2,6-diaminopimeloyl-D-alanyl-D-alanine <=> Undecaprenyl-diphospho-N-acetylmuramoyl-(N-acetylglucosamine)-L-alanyl-D-glutamyl-meso-2,6-diaminopimeloyl-D-alanyl-D-alanine. Undecaprenyl-diphospho-N-acetylmuramoyl-L-alanyl-D-glutamyl-meso-2,6-diaminopimeloyl-D-alanyl-D-alanine + UDP-N-acetyl-alpha-D-glucosamine <=> Undecaprenyl-diphospho-N-acetylmuramoyl-(N-acetylglucosamine)-L-alanyl-D-glutamyl-meso-2,6-diaminopimeloyl-D-alanyl-D-alanine + UDP (R05032, EC 2.4.1.227). Catalysed by UDP-N-acetylglucosamine--N-acetylmuramyl-(pentapeptide) pyrophosphoryl-undecaprenol N-acetylglucosamine transferase: murG (J5A60_02465).
  UDP-glucose <=> D-Glucose 1-phosphate. UDP-glucose + H2O <=> UMP + D-Glucose 1-phosphate (R00287, EC 3.6.1.9). Catalysed by nucleoside triphosphate diphosphatase: mazG.
  Sucrose <=> D-Glucose + D-Fructose. Sucrose + H2O <=> D-Fructose + D-Glucose (R00801, EC 3.2.1.26). Catalysed by beta-fructofuranosidase: J5A60_05305.
  D-Glucuronolactone <=> D-Glucarate. D-Glucuronolactone + NAD+ + 2 H2O <=> D-Glucarate + NADH + H+ (R02957, EC 1.2.1.3). Catalysed by aldehyde dehydrogenase (NAD+): J5A60_04960.
  O-Succinyl-L-homoserine <=> 2-Oxobutanoate. O-Succinyl-L-homoserine + H2O <=> 2-Oxobutanoate + Succinate + Ammonia (R00999, EC 2.5.1.48). Catalysed by cystathionine gamma-synthase: J5A60_06795.
  O-Succinyl-L-homoserine <=> L-Homocysteine. O-Succinyl-L-homoserine + Hydrogen sulfide <=> L-Homocysteine + Succinate (R01288, EC 2.5.1.48). Catalysed by cystathionine gamma-synthase: J5A60_06795.

This pathway is Metabolic pathways - Aggregatibacter sp. oral taxon 513.
KEGG pathway agj01100
